Galactose metabolism in butyrate-producing bacterium SSC/2
Subsystem of Path2Models BMID000000142178, a genome-scale metabolic model of butyrate-producing bacterium SSC/2. It holds 18 reactions and 29 genes.
The model assigns no subsystems; reactions are grouped by the KEGG pathway of their KEGG reaction, so a group may be only a fragment of its pathway. Arrows are two-way because the pipeline did not curate directions.

1. alpha-D-Glucose 1-phosphate 1,6-phosphomutase, EC 5.4.2.10, 5.4.2.2, 5.4.2.5, 5.4.2.6, 5.4.2.8
   alpha-D-glucose 6-phosphate(2-) ⇌ alpha-D-glucose 1-phosphate(2-)  (intracellular)
   Genes: CL2_20460

2. UDP-glucose:alpha-D-galactose-1-phosphate uridylyltransferase, EC 2.7.7.12
   alpha-D-galactose 1-phosphate(2-) + UDP-D-glucose(2-) ⇌ alpha-D-glucose 1-phosphate(2-) + UDP-alpha-D-galactose  (intracellular)
   Genes: CL2_09540

3. UDP-glucose 4-epimerase, EC 5.1.3.2
   UDP-D-glucose(2-) ⇌ UDP-alpha-D-galactose  (intracellular)
   Genes: CL2_09550 or CL2_24070

4. UTP:alpha-D-galactose-1-phosphate uridylyltransferase, EC 2.7.7.10
   H(+) + diphosphate(3-) + UDP-alpha-D-galactose ⇌ H(+) + UTP (3-) + alpha-D-galactose 1-phosphate(2-)  (intracellular)
   Genes: CL2_09540

5. ATP:D-galactose 1-phosphotransferase, EC 2.7.1.6
   H(+) + alpha-D-galactose 1-phosphate(2-) + ADP ⇌ ATP + D-galactopyranose  (intracellular)
   Genes: CL2_09520

6. UTP:D-Tagatose 6-phosphate 1-phosphotransferase, EC 2.7.1.11
   2 H(+) + D-tagatose 1,6-bisphosphate + UDP ⇌ UTP (3-) + D-tagatofuranose 6-phosphate(2-)  (intracellular)
   Genes: CL2_17970 or CL2_19300 or CL2_21010 or CL2_27820

7. ATP:D-tagatose-6-phosphate 1-phosphotransferase, EC 2.7.1.11, 2.7.1.144, 2.7.1.145, 2.7.1.56
   H(+) + D-tagatose 1,6-bisphosphate + ADP ⇌ ATP + D-tagatofuranose 6-phosphate(2-)  (intracellular)
   Genes: CL2_27820 or CL2_17970 or CL2_19300 or CL2_21010

8. CTP:D-Tagatose 6-phosphate 1-phosphotransferase, EC 2.7.1.11
   2 H(+) + D-tagatose 1,6-bisphosphate + CDP ⇌ CTP(3-) + D-tagatofuranose 6-phosphate(2-)  (intracellular)
   Genes: CL2_17970 or CL2_19300 or CL2_21010 or CL2_27820

9. ITP:D-Tagatose 6-phosphate 1-phosphotransferase, EC 2.7.1.11
   2 H(+) + D-tagatose 1,6-bisphosphate + IDP ⇌ ITP(3-) + D-tagatofuranose 6-phosphate(2-)  (intracellular)
   Genes: CL2_17970 or CL2_19300 or CL2_21010 or CL2_27820

10. ATP:alpha-D-glucose 6-phosphotransferase, EC 2.7.1.1, 2.7.1.2
   H(+) + alpha-D-glucose 6-phosphate(2-) + ADP ⇌ ATP + alpha-D-glucose  (intracellular)
   Genes: CL2_19930 or CL2_20890 or CL2_25060

11. alpha-D-Glucose 6-phosphate phosphohydrolase, EC 3.1.3.9
   H2O + alpha-D-glucose 6-phosphate(2-) ⇌ phosphate + alpha-D-glucose  (intracellular)
   Genes: CL2_19930 or CL2_20890 or CL2_25060

12. Protein-N(pai)-phosphohistidine:sugar N(pai)-phosphotransferase, EC 2.7.1.69
   2 H(+) + galactitol 1-phosphate + Protein histidine ⇌ galactitol + Protein N(pi)-phospho-L-histidine  (intracellular)
   Genes: CL2_16710 or CL2_16720 or CL2_16730 or CL2_20400 or CL2_20410 or CL2_20420 or CL2_21950 or CL2_21960 or CL2_27710 or CL2_27720 or CL2_27790

13. Protein-N(pai)-phosphohistidine:N-Acetyl-D-galactosamine N(pai)-phosphotransferase, EC 2.7.1.69
   2 H(+) + Protein histidine + N-acetyl-D-galactosamine 6-phosphate ⇌ N-acetyl-D-galactosamine + Protein N(pi)-phospho-L-histidine  (intracellular)
   Genes: CL2_27180

14. Protein-N(pai)-phosphohistidine:D-Galactosamine N(pai)-phosphotransferase, EC 2.7.1.69
   2 H(+) + D-galactosamine 6-phosphate + Protein histidine ⇌ Protein N(pi)-phospho-L-histidine + D-Chondrosamine  (intracellular)
   Genes: CL2_27180

15. D-tagatose 1,6-bisphosphate D-glyceraldehyde-3-phosphate-lyase (glycerone-phosphate-forming), EC 4.1.2.40
   D-tagatose 1,6-bisphosphate ⇌ D-glyceraldehyde 3-phosphate + glycerone phosphate  (intracellular)
   Genes: CL2_27800

16. Stachyose fructohydrolase, EC 3.2.1.26
   stachyose + H2O ⇌ beta-D-fructofuranose + manninotriose  (intracellular)
   Genes: CL2_16090 or CL2_24720 or CL2_24740

17. Raffinose fructohydrolase, EC 3.2.1.26
   H2O + raffinose ⇌ melibiose + beta-D-fructofuranose  (intracellular)
   Genes: CL2_16090 or CL2_24720 or CL2_24740

18. sucrose glucohydrolase, EC 3.2.1.10, 3.2.1.20, 3.2.1.26, 3.2.1.48
   sucrose + H2O ⇌ beta-D-fructofuranose + D-glucopyranose  (intracellular)
   Genes: CL2_19440